One subsystem of iPN730_A (itsamit/Lachancea-kluyveri), a genome-scale metabolic model of an organism or community that the file does not name: 8 reactions and 13 genes.
The model file names no subsystems; reactions are grouped by the subsystem or pathway that their identifiers have in BiGG, VMH, KEGG or MetaCyc, so a group may be only a fragment of its pathway.

- NAD + L_Malate <-> Oxaloacetate + NADH + H plus in the mitochondria. malate dehydrogenase mitochondrial (EC 1.1.1.299, 1.1.1.37), encoded by G_PCCGCIGL_06646 [PCCGCIGL_06646].
- Oxaloacetate + Acetyl_CoA + H2O -> Citrate + CoA + H plus in the mitochondria. citrate synthase (EC 2.3.3.1, 2.3.3.16, 2.3.3.3), encoded by G_PCCGCIGL_03073 [PCCGCIGL_03073] or G_PCCGCIGL_00911 [PCCGCIGL_00911].
- NAD + L_Malate <-> Oxaloacetate + NADH + H plus in the peroxisome. malate dehydrogenase peroxisomal (EC 1.1.1.299, 1.1.1.37), encoded by G_PCCGCIGL_03808 [PCCGCIGL_03808].
- NAD + Isocitrate -> NADH + 2_Oxoglutarate + CO2 in the mitochondria. Isocitrate dehydrogenase NAD (EC 1.1.1.286, 1.1.1.41), encoded by G_PCCGCIGL_03991 [PCCGCIGL_03991] or G_PCCGCIGL_05700 [PCCGCIGL_05700].
- S_Succinyldihydrolipoamide + CoA -> Succinyl_CoA + Dihydrolipoamide in the mitochondria. oxoglutarate dehydrogenase (dihydrolipoamide S-succinyltransferase) (EC 2.3.1.61), encoded by G_PCCGCIGL_07634 [PCCGCIGL_07634] or G_PCCGCIGL_00862 [PCCGCIGL_00862] or G_PCCGCIGL_04055 [PCCGCIGL_04055].
- Succinate + ATP + CoA <-> Succinyl_CoA + Phosphate + ADP in the mitochondria. Succinate:CoA ligase (ADP-forming) (EC 6.2.1.5), encoded by G_PCCGCIGL_05706 [PCCGCIGL_05706] or G_PCCGCIGL_06863 [PCCGCIGL_06863].
- NAD + L_Malate <-> Oxaloacetate + NADH + H plus in the cytosol. malate dehydrogenase (EC 1.1.1.299, 1.1.1.37), encoded by G_PCCGCIGL_02438 [PCCGCIGL_02438].
- H2CO3 + Pyruvate + ATP -> Phosphate + Oxaloacetate + ADP + H plus in the cytosol. pyruvate carboxylase (EC 6.4.1.1), encoded by G_PCCGCIGL_00435 [PCCGCIGL_00435].

Genes: G_PCCGCIGL_06646, G_PCCGCIGL_03808, G_PCCGCIGL_03991, G_PCCGCIGL_05700, G_PCCGCIGL_07634, G_PCCGCIGL_00862, G_PCCGCIGL_04055, G_PCCGCIGL_02438, G_PCCGCIGL_03073, G_PCCGCIGL_00911, G_PCCGCIGL_00435, G_PCCGCIGL_05706, G_PCCGCIGL_06863

Subsystem: Citrate cycle (TCA cycle)